One subsystem of Path2Models BMID000000142255, a genome-scale metabolic model of Helicobacter pylori (strain Cuz20): 5 reactions and 4 genes.
The model assigns no subsystems; reactions are grouped by the KEGG pathway of their KEGG reaction, so a group may be only a fragment of its pathway. Arrows are two-way because the pipeline did not curate directions.

- beta-D-fructofuranose 6-phosphate(2-) <-> alpha-D-glucose 6-phosphate(2-) in the intracellular. alpha-D-Glucose 6-phosphate ketol-isomerase (EC 5.3.1.9), encoded by HPCU_05930.
- alpha-D-glucose 6-phosphate(2-) <-> alpha-D-glucose 1-phosphate(2-) in the intracellular. alpha-D-Glucose 1-phosphate 1,6-phosphomutase (EC 5.4.2.10, 5.4.2.2, 5.4.2.5, 5.4.2.6, 5.4.2.8), encoded by HPCU_06515.
- H(+) + diphosphate(3-) + UDP-D-glucose(2-) <-> H(+) + UTP (3-) + alpha-D-glucose 1-phosphate(2-) in the intracellular. UTP:alpha-D-glucose-1-phosphate uridylyltransferase (EC 2.7.7.9), encoded by HPCU_03510.
- H(+) + alpha-D-glucose 6-phosphate(2-) + ADP <-> ATP + alpha-D-glucose in the intracellular. ATP:alpha-D-glucose 6-phosphotransferase (EC 2.7.1.1, 2.7.1.2), encoded by HPCU_05585.
- H2O + alpha-D-glucose 6-phosphate(2-) <-> phosphate + alpha-D-glucose in the intracellular. alpha-D-Glucose 6-phosphate phosphohydrolase (EC 3.1.3.9), encoded by HPCU_05585.

Genes: HPCU_05930, HPCU_06515, HPCU_05585, HPCU_03510

Subsystem: Starch and sucrose metabolism